One subsystem of AGORA 1.03 Ruminococcus torques ATCC 27756, a genome-scale metabolic model of Ruminococcus torques ATCC 27756: 11 reactions and 11 genes.

1. adenylsuccinate lyase, EC 4.3.2.2
   N6-(1,2-Dicarboxyethyl)-AMP <=> AMP + Fumarate  (cytosol)
   Genes: 411460.6.peg.1378

2. adenylosuccinate lyase, EC 4.3.2.2
   (S)-2-[5-Amino-1-(5-phospho-D-ribosyl)imidazole-4-carboxamido]succinate <=> 5-Amino-1-(5-Phospho-D-ribosyl)imidazole-4-carboxamide + Fumarate  (cytosol)
   Genes: 411460.6.peg.1378

3. Phosphoribosylaminoimidazolecarboxamide Formyltransferase, EC 2.1.2.3
   10-Formyltetrahydrofolate + 5-Amino-1-(5-Phospho-D-ribosyl)imidazole-4-carboxamide <=> 5-Formamido-1-(5-phospho-D-ribosyl)imidazole-4-carboxamide + 5,6,7,8-Tetrahydrofolate  (cytosol)
   Genes: 411460.6.peg.1998

4. IMP Cyclohydrolase, EC 2.1.2.3, 3.5.4.10
   H2O + IMP <=> 5-Formamido-1-(5-phospho-D-ribosyl)imidazole-4-carboxamide  (cytosol)
   Genes: 411460.6.peg.1999

5. Glutamine Phosphoribosyldiphosphate Amidotransferase, EC 2.4.2.14
   L-glutamine + H2O + 5-Phospho-alpha-D-ribose 1-diphosphate => L-glutamate(1-) + Diphosphate + 5-Phospho-beta-D-ribosylamine  (cytosol)
   Genes: 411460.6.peg.406 or 411460.6.peg.720

6. phosphoribosylglycinamide synthetase
   ATP + Glycine + 5-Phospho-beta-D-ribosylamine => ADP + N1-(5-Phospho-D-ribosyl)glycinamide + H+ + phosphate  (cytosol)
   Genes: 411460.6.peg.1571

7. phosphoribosylglycinamide formyltransferase, irreversible
   10-Formyltetrahydrofolate + N1-(5-Phospho-D-ribosyl)glycinamide => N2-Formyl-N1-(5-phospho-D-ribosyl)glycinamide + H+ + 5,6,7,8-Tetrahydrofolate  (cytosol)
   Genes: 411460.6.peg.1572

8. Phosphoribosylformylglycinamidine Synthase, EC 6.3.5.3
   ATP + N2-Formyl-N1-(5-phospho-D-ribosyl)glycinamide + L-glutamine + H2O => ADP + 2-(Formamido)-N1-(5-phospho-D-ribosyl)acetamidine + L-glutamate(1-) + H+ + phosphate  (cytosol)
   Genes: 411460.6.peg.840

9. phosphoribosylaminoimidazole synthase, EC 6.3.3.1
   ATP + 2-(Formamido)-N1-(5-phospho-D-ribosyl)acetamidine => ADP + 5-amino-1-(5-phospho-D-ribosyl)imidazole + 2 H+ + phosphate  (cytosol)
   Genes: 411460.6.peg.1573

10. Phosphoribosylaminoimidazole carboxylase
   5-amino-1-(5-phospho-D-ribosyl)imidazole + ATP + Bicarbonate => 5-amino-1-(5-phospho-D-ribosyl)imidazole-4-carboxylate + ADP + H+ + phosphate  (cytosol)
   Genes: 411460.6.peg.1574

11. phosphoribosylaminoimidazolesuccinocarboxamide synthase, EC 6.3.2.6
   5-amino-1-(5-phospho-D-ribosyl)imidazole-4-carboxylate + L-aspartate(1-) + ATP => (S)-2-[5-Amino-1-(5-phospho-D-ribosyl)imidazole-4-carboxamido]succinate + ADP + H+ + phosphate  (cytosol)
   Genes: 411460.6.peg.1379

Subsystem: Purine synthesis